Lipopolysaccharide Biosynthesis / Recycling in Escherichia coli str. K-12 substr. MG1655
Subsystem of Escherichia coli str. K-12 substr. MG1655 (brsynth/galaxytools), a genome-scale metabolic model of Escherichia coli str. K-12 substr. MG1655. It holds 72 reactions and 59 genes.

- Sedoheptulose 7-phosphate → D-Glycero-D-manno-heptose 7-phosphate in the cytosol. Sedoheptulose 7-phosphate isomerase (EC 5.3.1.28), encoded by gmhA [b0222]. KEGG R05645, R09768; MetaNetX MNXR104235.
- ATP + D-Glycero-D-manno-heptose 7-phosphate → ADP + D-Glycero-D-manno-heptose 1,7-bisphosphate + H+ in the cytosol. D-glycero-D-manno-heptose 7-phosphate kinase, encoded by hldE [b3052]. MetaNetX MNXR100379.
- D-Glycero-D-manno-heptose 1,7-bisphosphate + H2O → D-Glycero-D-manno-heptose 1-phosphate + Phosphate in the cytosol. D-glycero-D-manno-heptose 1,7-bisphosphate phosphatase, encoded by gmhB [b0200]. MetaNetX MNXR100380.
- ATP + D-Glycero-D-manno-heptose 1-phosphate + H+ → ADP-D-glycero-D-manno-heptose + Diphosphate in the cytosol. D-glycero-D-manno-hepose 1-phosphate adenyltransferase (EC 2.7.7.70), encoded by hldE [b3052]. Rhea 27465, 27466; KEGG R05644; MetaNetX MNXR100378.
- ADP-D-glycero-D-manno-heptose → ADP-L-glycero-D-manno-heptose in the cytosol. ADP-D-glycero-D-manno-heptose epimerase (EC 5.1.3.20), encoded by rfaD [b3619]. Rhea 17577, 17578; KEGG R05176; MetaNetX MNXR95551.
- ADP-L-glycero-D-manno-heptose + Glucosyl-glucosyl-galactosyl-glucosyl-inner core oligosaccharide lipid A → ADP + Core oligosaccharide lipid A + H+ in the cytosol. Heptosyltransferase IV (LPS core synthesis) (EC 2.4.1.56), encoded by waaU [b3623]. MetaNetX MNXR100607.
- ATP [cytosol] + Core oligosaccharide lipid A [cytosol] + H2O [cytosol] → ADP [cytosol] + Core oligosaccharide lipid A [periplasm] + H+ [cytosol] + Phosphate [cytosol]. Core oligosaccharide lipid A transport via ABC system (periplasm), encoded by msbA [b0914]. MetaNetX MNXR96844.
- Core oligosaccharide lipid A + (O16 antigen)x4 undecaprenyl diphosphate → H+ + (O16 antigen)x4 core oligosaccharide lipid A + Undecaprenyl diphosphate in the periplasm. O16 anitgen (x4) ligase (periplasm), encoded by waaL [b3622]. MetaNetX MNXR102077.
- ATP [cytosol] + H2O [cytosol] + (O16 antigen)x4 core oligosaccharide lipid A [periplasm] → ADP [cytosol] + H+ [cytosol] + (O16 antigen)x4 core oligosaccharide lipid A [extracellular space] + Phosphate [cytosol]. O16 antigen (x4) core oligosaccharide lipid A transport via ABC system (periplasm to extracellular), encoded by lptD [b0054] and lptB [b3201] and lptF [b4261] and lptG [b4262] and lptC [b3199] and lptA [b3200] and lptE [b0641]. MetaNetX MNXR102075.
- Core oligosaccharide lipid A + Undecaprenyl diphosphate → Core oligosaccharide lipid A diphosphate + Undecaprenyl phosphate in the periplasm. Lipid A core kinase (periplasm), encoded by lpxT [b2174]. MetaNetX MNXR96842.
- ATP [cytosol] + Core oligosaccharide lipid A diphosphate [periplasm] + H2O [cytosol] → ADP [cytosol] + Core oligosaccharide lipid A diphosphate [extracellular space] + H+ [cytosol] + Phosphate [cytosol]. Core oligosaccharide lipid A diphosphate transport via ABC system (periplasm to extracellular), encoded by lptD [b0054] and lptB [b3201] and lptF [b4261] and lptG [b4262] and lptC [b3199] and lptA [b3200] and lptE [b0641]. MetaNetX MNXR96843.
- Undecaprenyl phosphate [periplasm] → Undecaprenyl phosphate [cytosol]. Undecaprenyl phosphate transport (cytoplasm to periplasm), no gene assigned. MetaNetX MNXR105045.
- Undecaprenyl phosphate + Uridine 5''-diphospho-{beta}-4-deoxy-4-formamido-L-arabinose → Undecaprenyl phosphate-4-amino-4-formyl-L-arabinose + UDP in the cytosol. Undecaprenyl phosphate-L-Ara4FN transferase, encoded by arnC [b2254]. MetaNetX MNXR105133.
- H2O + Undecaprenyl phosphate-4-amino-4-formyl-L-arabinose → Formate + Undecaprenyl phosphate-4-amino-4-deoxy-L-arabinose in the cytosol. Undecaprenyl phosphate-L-Ara4FN formylase, encoded by arnD [b2256]. MetaNetX MNXR105132.
- Undecaprenyl phosphate-4-amino-4-deoxy-L-arabinose [cytosol] → Undecaprenyl phosphate-4-amino-4-deoxy-L-arabinose [periplasm]. Transport (cytoplasm to periplasm), encoded by arnF [b2258] and arnE [b4544]. MetaNetX MNXR105114.
- Core oligosaccharide lipid A + Undecaprenyl phosphate-4-amino-4-deoxy-L-arabinose → 4-Amino-4-deoxy-L-arabinose modified core oligosaccharide lipid A + Undecaprenyl phosphate in the periplasm. 4-amino-4-deoxy-L-arabinotransferase (LPS lipid A modification, periplasmic face of membrane)), encoded by arnT [b2257]. MetaNetX MNXR100954.
- 4-Amino-4-deoxy-L-arabinose modified core oligosaccharide lipid A [periplasm] + ATP [cytosol] + H2O [cytosol] → 4-Amino-4-deoxy-L-arabinose modified core oligosaccharide lipid A [extracellular space] + ADP [cytosol] + H+ [cytosol] + Phosphate [cytosol]. Arabinose modified core oligosaccharide lipid A transport via ABC system (periplasm to extracellular), encoded by lptD [b0054] and lptB [b3201] and lptF [b4261] and lptG [b4262] and lptC [b3199] and lptA [b3200] and lptE [b0641]. MetaNetX MNXR95378.
- Core oligosaccharide lipid A + (enterobacterial common antigen)x4 undecaprenyl-diphosphate → (enterobacterial common antigen)x4 core oligosaccharide lipid A + H+ + Undecaprenyl diphosphate in the periplasm. Enterobacterial common antigen (x4) O-antigen ligase (periplasm), encoded by waaL [b3622]. MetaNetX MNXR97873.
- ATP [cytosol] + (enterobacterial common antigen)x4 core oligosaccharide lipid A [periplasm] + H2O [cytosol] → ADP [cytosol] + (enterobacterial common antigen)x4 core oligosaccharide lipid A [extracellular space] + H+ [cytosol] + Phosphate [cytosol]. Enterobacterial common antigen (x4) core oligosaccharide lipid A transport via ABC system (periplasm to extracellular), encoded by lptD [b0054] and lptB [b3201] and lptF [b4261] and lptG [b4262] and lptC [b3199] and lptA [b3200] and lptE [b0641]. MetaNetX MNXR97871.
- ATP [cytosol] + Core oligosaccharide lipid A [periplasm] + H2O [cytosol] → ADP [cytosol] + Core oligosaccharide lipid A [extracellular space] + H+ [cytosol] + Phosphate [cytosol]. Core oligosaccharide lipid A transport via ABC system (periplasm to extracellular), encoded by lptD [b0054] and lptB [b3201] and lptA [b3200] and lptE [b0641] and lptG [b4262] and lptC [b3199] and lptF [b4261]. MetaNetX MNXR96845.
- Core oligosaccharide lipid A + H+ + Hexadecanoate (n-C16:0) → H2O + Hepta-acylated core oligosaccharide lipid A (E. coli) in the extracellular space. Core oligosaccharide lipid A:hexadecanoate transferase (n-C16:0) (extracellular membrane), encoded by pagP [b0622]. MetaNetX MNXR101078.
- ADP-L-glycero-D-manno-heptose + KDO(2)-lipid (A) → ADP + H+ + Heptosyl-kdo2-lipidA in the cytosol. Heptosyltransferase I (LPS core synthesis) (EC 2.4.-.-), encoded by waaC [b3621]. Rhea 28402, 28403; MetaNetX MNXR100602.
- ADP-L-glycero-D-manno-heptose + Heptosyl-kdo2-lipidA → ADP + H+ + Heptosyl-heptosyl-kdo2-lipidA in the cytosol. Heptosyltransferase II (LPS core synthesis) (EC 2), encoded by waaF [b3620]. Rhea 28538, 28539; MetaNetX MNXR100604.
- ATP + Heptosyl-heptosyl-kdo2-lipidA → ADP + H+ + Phospho-heptosyl-heptosyl-kdo2-lipidA in the cytosol. LPS heptose kinase I (LPS core synthesis), encoded by waaP [b3630]. MetaNetX MNXR100598.
- ADP-L-glycero-D-manno-heptose + Phospho-heptosyl-heptosyl-kdo2-lipidA → ADP + H+ + Heptosyl-phospho-heptosyl-heptosyl-kdo2-lipidA in the cytosol. Heptosyltransferase III (LPS core synthesis), encoded by waaQ [b3632]. MetaNetX MNXR100606.
- ATP + Heptosyl-phospho-heptosyl-heptosyl-kdo2-lipidA → ADP + H+ + Phospho-heptosyl-phospho-heptosyl-heptosyl-kdo2-lipidA in the cytosol. LPS heptose kinase II (LPS core synthesis), encoded by waaY [b3625]. MetaNetX MNXR100599.
- CMP-3-deoxy-D-manno-octulosonate + Phospho-heptosyl-phospho-heptosyl-heptosyl-kdo2-lipidA → CMP + H+ + Kdo-phospho-heptosyl-phospho-heptosyl-heptosyl-kdo2-lipidA in the cytosol. 3-deoxy-D-manno-octulosonic acid transferase III (LPS core biosynthesis), encoded by waaZ [b3624]. MetaNetX MNXR101686.
- DTDP-L-rhamnose + Kdo-phospho-heptosyl-phospho-heptosyl-heptosyl-kdo2-lipidA → DTDP + H+ + Inner core oligosaccharide lipid A (E coli) in the cytosol. Rhamnosyltransferase I (LPS core biosynthesis), encoded by waaS [b3629]. MetaNetX MNXR104025.
- Inner core oligosaccharide lipid A (E coli) + UDPglucose → Glucosyl-inner core oligosaccharide lipid A + H+ + UDP in the cytosol. Glucosyltransferase I (LPS core synthesis), encoded by waaG [b3631]. MetaNetX MNXR100226.
- Glucosyl-inner core oligosaccharide lipid A + UDPglucose → Galactosyl-glucosyl-inner core oligosaccharide lipid A + H+ + UDP in the cytosol. Galactosyltransferase I (LPS core synthesis), encoded by waaB [b3628]. MetaNetX MNXR100015.
- Galactosyl-glucosyl-inner core oligosaccharide lipid A + UDPglucose → Glucosyl-galactosyl-glucosyl-inner core oligosaccharide lipid A + H+ + UDP in the cytosol. Glucosyltransferase II (LPS core synthesis), encoded by waaO [b3627]. MetaNetX MNXR100227.
- Glucosyl-galactosyl-glucosyl-inner core oligosaccharide lipid A + UDPglucose → Glucosyl-glucosyl-galactosyl-glucosyl-inner core oligosaccharide lipid A + H+ + UDP in the cytosol. Glucosyltransferase III (LPS core synthesis), encoded by waaJ [b3626]. MetaNetX MNXR100228.
- D-Arabinose 5-phosphate + H2O + Phosphoenolpyruvate → 3-Deoxy-D-manno-octulosonate 8-phosphate + Phosphate in the cytosol. 3-deoxy -D-manno-octulosonic -acid 8-phosphate synthase (EC 2.5.1.55), encoded by kdsA [b1215]. Rhea 14053, 14054; KEGG R03254; MetaNetX MNXR100934.
- H2O + 3-Deoxy-D-manno-octulosonate 8-phosphate → 3-Deoxy-D-manno-2-octulosonate + Phosphate in the cytosol. 3-deoxy-manno-octulosonate-8-phosphatase (EC 3.1.3.45), encoded by kdsC [b3198]. Rhea 11500, 11501; MetaNetX MNXR100933.
- CTP + 3-Deoxy-D-manno-2-octulosonate → CMP-3-deoxy-D-manno-octulosonate + Diphosphate in the cytosol. 3-deoxy-manno-octulosonate cytidylyltransferase (EC 2.7.7.38), encoded by kdsB [b0918]. Rhea 23448, 23449; MetaNetX MNXR100932.
- CMP-3-deoxy-D-manno-octulosonate + 2,3,2'3'-Tetrakis(beta-hydroxymyristoyl)-D-glucosaminyl-1,6-beta-D-glucosamine 1,4'-bisphosphate → CMP + H+ + KDO-lipid IV(A) in the cytosol. 3-deoxy-D-manno-octulosonic acid transferase (EC 2.4.99.12), encoded by waaA [b3633]. Rhea 28066, 28067; KEGG R04658; MetaNetX MNXR101683.
- CMP-3-deoxy-D-manno-octulosonate + KDO-lipid IV(A) → CMP + H+ + KDO(2)-lipid IV(A) in the cytosol. 3-deoxy-D-manno-octulosonic acid transferase (EC 2.4.99.13), encoded by waaA [b3633]. Rhea 28062, 28063; KEGG R05074, R06285; MetaNetX MNXR101684.
- Dodecanoyl-ACP (n-C12:0ACP) + KDO(2)-lipid IV(A) → Acyl carrier protein + KDO(2)-lipid IV(A) with laurate in the cytosol. Endotoxin Synthesis (lauroyl transferase) (EC 2.3.1.241), encoded by lpxL [b1054]. MetaNetX MNXR97899.
- (R)-3-Hydroxytetradecanoyl-[acyl-carrier protein] + UDP-N-acetyl-D-glucosamine ⇌ Acyl carrier protein + UDP-3-O-(3-hydroxytetradecanoyl)-N-acetylglucosamine in the cytosol. UDP-N-acetylglucosamine acyltransferase (EC 2.3.1.129), encoded by acpP [b1094] and lpxA [b0181]. KEGG R04567; MetaNetX MNXR105028.
- H2O + UDP-3-O-(3-hydroxytetradecanoyl)-N-acetylglucosamine → Acetate + UDP-3-O-(3-hydroxytetradecanoyl)-D-glucosamine in the cytosol. UDP-3-O-acetylglucosamine deacetylase (EC 3.5.1.108), encoded by lpxC [b0096]. Rhea 25209, 25210; KEGG R04587; MetaNetX MNXR105110.
- (R)-3-Hydroxytetradecanoyl-[acyl-carrier protein] + UDP-3-O-(3-hydroxytetradecanoyl)-D-glucosamine → Acyl carrier protein + H+ + UDP-2,3-bis(3-hydroxytetradecanoyl)glucosamine in the cytosol. UDP-3-O-(3-hydroxymyristoyl)glucosamine acyltransferase (EC 2.3.1.191), encoded by lpxD [b0179]. KEGG R04550; MetaNetX MNXR105007.
- H2O + UDP-2,3-bis(3-hydroxytetradecanoyl)glucosamine → 2 H+ + 2,3-Bis(3-hydroxytetradecanoyl)-beta-D-glucosaminyl 1-phosphate + UMP in the cytosol. UDP-sugar hydrolase (EC 3.6.1.54), encoded by lpxH [b0524]. Rhea 25213, 25214; KEGG R04549; MetaNetX MNXR105170.
- 2,3-Bis(3-hydroxytetradecanoyl)-beta-D-glucosaminyl 1-phosphate + UDP-2,3-bis(3-hydroxytetradecanoyl)glucosamine → H+ + Lipid A Disaccharide + UDP in the cytosol. Lipid A disaccaride synthase (EC 2.4.1.182), encoded by lpxB [b0182]. Rhea 22668, 22669; KEGG R04606; MetaNetX MNXR101119.
- ATP + Lipid A Disaccharide → ADP + H+ + 2,3,2'3'-Tetrakis(beta-hydroxymyristoyl)-D-glucosaminyl-1,6-beta-D-glucosamine 1,4'-bisphosphate in the cytosol. Tetraacyldisaccharide 4'kinase (EC 2.7.1.130), encoded by lpxK [b0915]. Rhea 20700, 20701; KEGG R04657; MetaNetX MNXR104762.
- KDO(2)-lipid IV(A) with laurate + Myristoyl-ACP (n-C14:0ACP) → Acyl carrier protein + KDO(2)-lipid (A) in the cytosol. Endotoxin Synthesis (myristoyl transferase) (EC 2.3.1.243), encoded by lpxM [b1855]. MetaNetX MNXR97901.
- ATP [cytosol] + H2O [cytosol] + KDO(2)-lipid (A) [cytosol] → ADP [cytosol] + H+ [cytosol] + KDO(2)-lipid (A) [periplasm] + Phosphate [cytosol]. Lipid A transport via ABC system (periplasm), encoded by msbA [b0914]. Rhea 35251, 35252; MetaNetX MNXR101082.
- KDO(2)-lipid (A) + Phosphatidylethanolamine (dihexadec-9enoyl, n-C16:1) → 1,2-Diacyl-sn-glycerol (dihexadec-9-enoyl, n-C16:1) + Phosphoethanolamine KDO(2)-lipid (A) in the periplasm. Phosphoethanolamine transferase (c-C16:1), encoded by eptB [b3546]. MetaNetX MNXR102499.
- ATP [cytosol] + Phosphoethanolamine KDO(2)-lipid (A) [periplasm] + H2O [cytosol] → ADP [cytosol] + Phosphoethanolamine KDO(2)-lipid (A) [extracellular space] + H+ [cytosol] + Phosphate [cytosol]. Phosphoethanolamine lipid A transport via ABC system (periplasm to extracellular), encoded by lptD [b0054] and lptB [b3201] and lptF [b4261] and lptG [b4262] and lptC [b3199] and lptA [b3200] and lptE [b0641]. MetaNetX MNXR97922.
- ATP [cytosol] + H2O [cytosol] + KDO(2)-lipid (A) [periplasm] → ADP [cytosol] + H+ [cytosol] + KDO(2)-lipid (A) [extracellular space] + Phosphate [cytosol]. Lipid A transport via ABC system (periplasm to extracellular), encoded by lptD [b0054] and lptB [b3201] and lptF [b4261] and lptG [b4262] and lptC [b3199] and lptA [b3200] and lptE [b0641]. MetaNetX MNXR101083.
- H+ + Hexadecanoate (n-C16:0) + KDO(2)-lipid (A) → H2O + Hepta-acylated KDO(2)-lipid (A) in the extracellular space. Lipid A:hexadecanoate transferase (n-C16:0) (extracellular membrane), encoded by pagP [b0622]. MetaNetX MNXR101079.
- KDO(2)-lipid (A) + Phosphatidylethanolamine (dioctadec-11-enoyl, n-C18:1) → 1,2-Diacyl-sn-glycerol (dioctadec-11-enoyl, n-C18:1) + Phosphoethanolamine KDO(2)-lipid (A) in the periplasm. Phosphoethanolamine transferase (c-C16:1), encoded by eptB [b3546]. MetaNetX MNXR102500.
- Cis-hexadec-9-enoyl-[acyl-carrier protein] (n-C16:1) + KDO(2)-lipid IV(A) → Acyl carrier protein + KDO(2)-lipid IV(A) with palmitoleoyl in the cytosol. Endotoxin Synthesis (palmitoleoyl ACP), encoded by lpxP [b2378]. MetaNetX MNXR97903.
- KDO(2)-lipid IV(A) with palmitoleoyl + Myristoyl-ACP (n-C14:0ACP) → Acyl carrier protein + Cold adapted KDO(2)-lipid (A) in the cytosol. Endotoxin Synthesis (myristoyl transferase), encoded by lpxM [b1855]. MetaNetX MNXR97904.
- ATP [cytosol] + H2O [cytosol] + Cold adapted KDO(2)-lipid (A) [cytosol] → ADP [cytosol] + H+ [cytosol] + Cold adapted KDO(2)-lipid (A) [periplasm] + Phosphate [cytosol]. Lipid (cold) A transport via ABC system (periplasm), encoded by msbA [b0914]. MetaNetX MNXR101077.
- ATP [cytosol] + H2O [cytosol] + Cold adapted KDO(2)-lipid (A) [periplasm] → ADP [cytosol] + H+ [cytosol] + Cold adapted KDO(2)-lipid (A) [extracellular space] + Phosphate [cytosol]. Cold lipid A transport via ABC system (periplasm to extracellular), encoded by lptD [b0054] and lptB [b3201] and lptF [b4261] and lptG [b4262] and lptC [b3199] and lptA [b3200] and lptE [b0641]. MetaNetX MNXR96766.
- Undecaprenyl-diphospho N-acetylglucosamine-N-acetylmannosaminuronate-N-acetamido-4,6-dideoxy-D-galactose [cytosol] → Undecaprenyl-diphospho N-acetylglucosamine-N-acetylmannosaminuronate-N-acetamido-4,6-dideoxy-D-galactose [periplasm]. Enterobacterial common antigen transferase (flippase, cytoplasm to periplasm), encoded by wzxE [b3792]. MetaNetX MNXR97878.
- 2 Undecaprenyl-diphospho N-acetylglucosamine-N-acetylmannosaminuronate-N-acetamido-4,6-dideoxy-D-galactose → (enterobacterial common antigen)x2 undecaprenyl-diphosphate + H+ + Undecaprenyl diphosphate in the periplasm. Enterobacterial common antigen polymerase (periplasm), encoded by wzzE [b3785] and wzyE [b3793]. MetaNetX MNXR97874.
- (enterobacterial common antigen)x2 undecaprenyl-diphosphate + Undecaprenyl-diphospho N-acetylglucosamine-N-acetylmannosaminuronate-N-acetamido-4,6-dideoxy-D-galactose → (enterobacterial common antigen)x3 undecaprenyl-diphosphate + H+ + Undecaprenyl diphosphate in the periplasm. Enterobacterial common antigen polymerase (periplasm), encoded by wzzE [b3785] and wzyE [b3793]. MetaNetX MNXR97875.
- (enterobacterial common antigen)x3 undecaprenyl-diphosphate + Undecaprenyl-diphospho N-acetylglucosamine-N-acetylmannosaminuronate-N-acetamido-4,6-dideoxy-D-galactose → (enterobacterial common antigen)x4 undecaprenyl-diphosphate + H+ + Undecaprenyl diphosphate in the periplasm. Enterobacterial common antigen polymerase (periplasm), encoded by wzzE [b3785] and wzyE [b3793]. MetaNetX MNXR97876.
- Acetyl-CoA + Rhamanosyl-N-acetylglucosamyl-undecaprenyl diphosphate → O-acetyl-rhamanosyl-N-acetylglucosamyl-undecaprenyl diphosphate + CoA in the cytosol. Rhamanosyl-N-acetylglucosamyl-undecaprenyl diphosphate O-acetyltransferase (LPS O16 antigen biosynthesis), encoded by wbbJ [b2033]. MetaNetX MNXR102081.
- O-acetyl-rhamanosyl-N-acetylglucosamyl-undecaprenyl diphosphate + UDPglucose → Glucosyl-O-acetyl-rhamanosyl-N-acetylglucosamyl-undecaprenyl diphosphate + H+ + UDP in the cytosol. Glucosyltransferase I (LPS O16 antigen biosynthesis), encoded by wbbK [b2032]. MetaNetX MNXR102086.
- Glucosyl-O-acetyl-rhamanosyl-N-acetylglucosamyl-undecaprenyl diphosphate + UDP-D-galacto-1,4-furanose → Galactofuranosyl-glucosyl-O-acetyl-rhamanosyl-N-acetylglucosamyl-undecaprenyl diphosphate + H+ + UDP in the cytosol. Galactofuranosyltransferase (LPS O16 antigen biosynthesis), encoded by wbbI [b2034]. MetaNetX MNXR102085.
- Galactofuranosyl-glucosyl-O-acetyl-rhamanosyl-N-acetylglucosamyl-undecaprenyl diphosphate + UDPglucose → H+ + O16 antigen undecaprenyl diphosphate + UDP in the cytosol. Glucosyltransferase II (LPS O16 antigen biosynthesis), no gene assigned. MetaNetX MNXR102087.
- O16 antigen undecaprenyl diphosphate [cytosol] → O16 antigen undecaprenyl diphosphate [periplasm]. O16 antigen (flippase, cytoplasm to periplasm), encoded by rfbX [b2037]. MetaNetX MNXR102082.
- (O16 antigen)x2 undecaprenyl diphosphate + O16 antigen undecaprenyl diphosphate → H+ + (O16 antigen)x3 undecaprenyl diphosphate + Undecaprenyl diphosphate in the periplasm. O16 antigen polymerase (periplasm), encoded by wzzB [b2027] and wbbH [b2035]. MetaNetX MNXR102079.
- (O16 antigen)x3 undecaprenyl diphosphate + O16 antigen undecaprenyl diphosphate → H+ + (O16 antigen)x4 undecaprenyl diphosphate + Undecaprenyl diphosphate in the periplasm. O16 antigen polymerase (periplasm), encoded by wzzB [b2027] and wbbH [b2035]. MetaNetX MNXR102080.
- 2 O16 antigen undecaprenyl diphosphate → H+ + (O16 antigen)x2 undecaprenyl diphosphate + Undecaprenyl diphosphate in the periplasm. O16 antigen polymerase (periplasm), encoded by wzzB [b2027] and wbbH [b2035]. MetaNetX MNXR102078.
- NAD+ + UDP-D-glucuronate → CO2 + NADH + UDP-4-keto-pyranose in the cytosol. UDP-glucuronate C-4'' decarboxylase (EC 1.1.1.305), encoded by arnA [b2255]. Rhea 24702, 24703; KEGG R07658; MetaNetX MNXR105064.
- L-Glutamate + UDP-4-keto-pyranose ⇌ 2-Oxoglutarate + Uridine 5''-diphospho-{beta}-4-deoxy-4-amino-L-arabinose in the cytosol. UDP-4''-ketopentose:UDP-4-amino-4-deoxy-L-arabinose aminotransferase (EC 2.6.1.87), encoded by arnB [b2253]. Rhea 24710, 24711; KEGG R07659; MetaNetX MNXR105074.
- 10-Formyltetrahydrofolate + Uridine 5''-diphospho-{beta}-4-deoxy-4-amino-L-arabinose → H+ + 5,6,7,8-Tetrahydrofolate + Uridine 5''-diphospho-{beta}-4-deoxy-4-formamido-L-arabinose in the cytosol. UDP-L-Ara4N formyltransferase (EC 2.1.2.13), encoded by arnA [b2255]. Rhea 24706, 24707; KEGG R07660; MetaNetX MNXR105113.
- ATP [cytosol] + H2O [cytosol] + KDO(2)-lipid IV(A) [periplasm] → ADP [cytosol] + H+ [cytosol] + KDO(2)-lipid IV(A) [extracellular space] + Phosphate [cytosol]. KDO(2)-lipid IV A transport via ABC system (periplasm to extracellular), encoded by lptD [b0054] and lptB [b3201] and lptF [b4261] and lptG [b4262] and lptC [b3199] and lptA [b3200] and lptE [b0641]. MetaNetX MNXR100900.
- 3-hydroxybenzoyl-CoA + H2O → 3-Hydroxybenzoate + CoA in the cytosol. 3-hydroxybenzoyl-CoA thioesterase, encoded by entH [b0597].

Genes: waaA, lpxH, lpxB, lpxK, kdsB, lpxL, lpxM, lpxP, hldE, gmhB, gmhA, kdsA, kdsC, rfaD, lpxD, lpxC, acpP, lpxA, waaG, msbA, wbbK, wzzB, wbbH, waaL, pagP, wzzE, wzyE, waaJ, waaU, arnT, wzxE, wbbJ, wbbI, rfbX, arnA, arnB, arnC, arnD, arnF, arnE, waaC, waaF, waaZ, waaS, waaB, waaO, waaP, waaQ, waaY, eptB, lptD, lptB, lptF, lptG, lptC, lptA, lptE, lpxT, entH